One subsystem of iPSC_DA (opencobra/cobratoolbox), a genome-scale metabolic model of Homo sapiens: 1398 reactions and 259 genes (part 4 of 8).

488. Y+Lat2 Utilized Transport
   Sodium [extracellular space] + L-Homoserine [extracellular space] + L-Leucine [cytosol] → Sodium [cytosol] + L-Homoserine [cytosol] + L-Leucine [extracellular space]
   Genes: SLC7A6

489. Y+Lat2 Utilized Transport
   Sodium [extracellular space] + L-Serine [extracellular space] + L-Homoserine [cytosol] → Sodium [cytosol] + L-Serine [cytosol] + L-Homoserine [extracellular space]
   Genes: SLC7A6

490. Y+Lat2 Utilized Transport
   Sodium [extracellular space] + L-Serine [cytosol] + L-Homoserine [extracellular space] → Sodium [cytosol] + L-Serine [extracellular space] + L-Homoserine [cytosol]
   Genes: SLC7A6

491. Y+Lat2 Utilized Transport
   Sodium [extracellular space] + L-Homoserine [cytosol] + L-Methionine [extracellular space] → Sodium [cytosol] + L-Methionine [cytosol] + L-Homoserine [extracellular space]
   Genes: SLC7A6

492. Y+Lat2 Utilized Transport
   Sodium [extracellular space] + L-Methionine [cytosol] + L-Homoserine [extracellular space] → Sodium [cytosol] + L-Homoserine [cytosol] + L-Methionine [extracellular space]
   Genes: SLC7A6

493. Y+Lat2 Utilized Transport
   Sodium [extracellular space] + L-Homoserine [cytosol] + L-Tryptophan [extracellular space] → Sodium [cytosol] + L-Homoserine [extracellular space] + L-Tryptophan [cytosol]
   Genes: SLC7A6

494. Y+Lat2 Utilized Transport
   Sodium [extracellular space] + L-Homoserine [extracellular space] + L-Tryptophan [cytosol] → Sodium [cytosol] + L-Homoserine [cytosol] + L-Tryptophan [extracellular space]
   Genes: SLC7A6

495. Y+Lat2 Utilized Transport
   Sodium [extracellular space] + L-Homoserine [cytosol] + L-Phenylalanine [extracellular space] → Sodium [cytosol] + L-Homoserine [extracellular space] + L-Phenylalanine [cytosol]
   Genes: SLC7A6

496. Y+Lat2 Utilized Transport
   Sodium [extracellular space] + L-Homoserine [extracellular space] + L-Phenylalanine [cytosol] → Sodium [cytosol] + L-Homoserine [cytosol] + L-Phenylalanine [extracellular space]
   Genes: SLC7A6

497. Y+Lat2 Utilized Transport
   Sodium [extracellular space] + L-Homoserine [cytosol] + L-Tyrosine [extracellular space] → Sodium [cytosol] + L-Homoserine [extracellular space] + L-Tyrosine [cytosol]
   Genes: SLC7A6

498. Y+Lat2 Utilized Transport
   Sodium [extracellular space] + L-Homoserine [extracellular space] + L-Tyrosine [cytosol] → Sodium [cytosol] + L-Homoserine [cytosol] + L-Tyrosine [extracellular space]
   Genes: SLC7A6

499. Y+Lat2 Utilized Transport
   Sodium [extracellular space] + L-Homoserine [cytosol] + L-Leucine [extracellular space] → Sodium [cytosol] + L-Homoserine [extracellular space] + L-Leucine [cytosol]
   Genes: SLC7A6

500. Y+Lat2 Utilized Transport
   Sodium [extracellular space] + L-Homoserine [extracellular space] + L-Proline [cytosol] → Sodium [cytosol] + L-Homoserine [cytosol] + L-Proline [extracellular space]
   Genes: SLC7A6

501. Y+Lat2 Utilized Transport
   Sodium [extracellular space] + L-Homoserine [cytosol] + L-Proline [extracellular space] → Sodium [cytosol] + L-Homoserine [extracellular space] + L-Proline [cytosol]
   Genes: SLC7A6

502. Y+Lat2 Utilized Transport
   Sodium [extracellular space] + L-Homoserine [extracellular space] + L-Valine [cytosol] → Sodium [cytosol] + L-Homoserine [cytosol] + L-Valine [extracellular space]
   Genes: SLC7A6

503. Y+Lat2 Utilized Transport
   Sodium [extracellular space] + L-Homoserine [cytosol] + L-Valine [extracellular space] → Sodium [cytosol] + L-Homoserine [extracellular space] + L-Valine [cytosol]
   Genes: SLC7A6

504. Y+Lat2 Utilized Transport
   Sodium [extracellular space] + L-Threonine [cytosol] + L-Homoserine [extracellular space] → Sodium [cytosol] + L-Threonine [extracellular space] + L-Homoserine [cytosol]
   Genes: SLC7A6

505. Y+Lat2 Utilized Transport
   Sodium [extracellular space] + L-Threonine [extracellular space] + L-Homoserine [cytosol] → Sodium [cytosol] + L-Threonine [cytosol] + L-Homoserine [extracellular space]
   Genes: SLC7A6

506. Y+Lat2 Utilized Transport
   Sodium [extracellular space] + L-Homoserine [extracellular space] + L-Isoleucine [cytosol] → Sodium [cytosol] + L-Homoserine [cytosol] + L-Isoleucine [extracellular space]
   Genes: SLC7A6

507. Y+Lat2 Utilized Transport
   Sodium [extracellular space] + L-Homoserine [cytosol] + L-Isoleucine [extracellular space] → Sodium [cytosol] + L-Homoserine [extracellular space] + L-Isoleucine [cytosol]
   Genes: SLC7A6

508. Y+Lat2 Utilized Transport
   Sodium [extracellular space] + L-Lysine [cytosol] + L-Homoserine [extracellular space] → Sodium [cytosol] + L-Lysine [extracellular space] + L-Homoserine [cytosol]
   Genes: SLC7A6

509. Transport of L-Lysine  via Sodium Symport
   Sodium [extracellular space] + L-Lysine [extracellular space] → Sodium [cytosol] + L-Lysine [cytosol]
   Genes: (SLC6A14) or (SLC22A5)

510. Arginine/Lysine Exchanger (Arg In)
   L-Lysine [cytosol] + L-Arginine [extracellular space] → L-Lysine [extracellular space] + L-Arginine [cytosol]
   Genes: SLC7A6 and SLC3A2

511. Y+Lat2 Utilized Transport
   L-Arginine [extracellular space] + L-Histidine [cytosol] ⇌ L-Arginine [cytosol] + L-Histidine [extracellular space]
   Genes: SLC7A6

512. Y+Lat2 Utilized Transport
   L-Arginine [extracellular space] + L-Citrulline [cytosol] ⇌ L-Arginine [cytosol] + L-Citrulline [extracellular space]
   Genes: SLC7A6

513. Y+Lat2 Utilized Transport
   Sodium [extracellular space] + Glycine [extracellular space] + L-Arginine [cytosol] → Sodium [cytosol] + Glycine [cytosol] + L-Arginine [extracellular space]
   Genes: SLC7A6

514. L-Arginine Transport via Diffusion
   L-Arginine [extracellular space] ⇌ L-Arginine [cytosol]
   Genes: (SLC7A1) or (SLC7A2) or (SLC7A3)

515. Y+Lat2 Utilized Transport
   Sodium [extracellular space] + L-Alanine [extracellular space] + L-Arginine [cytosol] → Sodium [cytosol] + L-Alanine [cytosol] + L-Arginine [extracellular space]
   Genes: SLC7A6

516. Y+Lat2 Utilized Transport
   Ornithine [cytosol] + L-Arginine [extracellular space] ⇌ L-Arginine [cytosol] + Ornithine [extracellular space]
   Genes: SLC7A6

517. Y+Lat2 Utilized Transport
   Sodium [extracellular space] + L-Glutamine [extracellular space] + L-Arginine [cytosol] → Sodium [cytosol] + L-Glutamine [cytosol] + L-Arginine [extracellular space]
   Genes: SLC7A6

518. Putrescine Export via Putrescine/Arginine Exchanger
   L-Arginine [extracellular space] + Putrescine [cytosol] → L-Arginine [cytosol] + Putrescine [extracellular space]
   Genes: SLC3A2 and SLC7A7

519. Y+Lat2 Utilized Transport
   Sodium [extracellular space] + L-Serine [extracellular space] + L-Arginine [cytosol] → Sodium [cytosol] + L-Serine [cytosol] + L-Arginine [extracellular space]
   Genes: SLC7A6

520. Transport by Y+Lat-2 into Extracellular Space
   L-Arginine [extracellular space] + N(1)-Acetylspermidine [cytosol] → L-Arginine [cytosol] + N(1)-Acetylspermidine [extracellular space]
   Genes: SLC7A6 and SLC3A2

521. Y+Lat2 Utilized Transport
   Sodium [extracellular space] + L-Arginine [cytosol] + L-Methionine [extracellular space] → Sodium [cytosol] + L-Arginine [extracellular space] + L-Methionine [cytosol]
   Genes: SLC7A6

522. Amino Acid-Polyamine-Organocation (Apc) Tcdb:2.A.3.8.1
   L-Tryptophan [cytosol] + L-Methionine [extracellular space] ⇌ L-Methionine [cytosol] + L-Tryptophan [extracellular space]
   Genes: SLC7A5

523. Amino Acid-Polyamine-Organocation (Apc) Tcdb:2.A.3.8.1
   L-Methionine [extracellular space] + L-Phenylalanine [cytosol] ⇌ L-Methionine [cytosol] + L-Phenylalanine [extracellular space]
   Genes: SLC7A5

524. Amino Acid-Polyamine-Organocation (Apc) Tcdb:2.A.3.8.1
   L-Tyrosine [cytosol] + L-Methionine [extracellular space] ⇌ L-Methionine [cytosol] + L-Tyrosine [extracellular space]
   Genes: SLC7A5

525. Amino Acid-Polyamine-Organocation (Apc) Tcdb:2.A.3.8.1
   L-Methionine [extracellular space] + L-Valine [cytosol] ⇌ L-Methionine [cytosol] + L-Valine [extracellular space]
   Genes: SLC7A5

526. Amino Acid-Polyamine-Organocation (Apc) Tcdb:2.A.3.8.1
   L-Threonine [cytosol] + L-Methionine [extracellular space] ⇌ L-Threonine [extracellular space] + L-Methionine [cytosol]
   Genes: SLC7A5

527. Y+Lat2 Utilized Transport
   Sodium [extracellular space] + L-Serine [extracellular space] + L-Methionine [cytosol] → Sodium [cytosol] + L-Serine [cytosol] + L-Methionine [extracellular space]
   Genes: SLC7A6

528. L-Methionine Transport in via Sodium Symport
   Sodium [extracellular space] + L-Methionine [extracellular space] → Sodium [cytosol] + L-Methionine [cytosol]
   Genes: (SLC38A1) or (SLC6A14) or (SLC38A2) or (SLC22A5) or ((SLC6A19) and (CLTRN or ACE2))

529. Y+Lat2 Utilized Transport
   Sodium [extracellular space] + L-Methionine [cytosol] + L-Tryptophan [extracellular space] → Sodium [cytosol] + L-Tryptophan [cytosol] + L-Methionine [extracellular space]
   Genes: SLC7A6

530. Y+Lat2 Utilized Transport
   Sodium [extracellular space] + L-Serine [cytosol] + L-Methionine [extracellular space] → Sodium [cytosol] + L-Serine [extracellular space] + L-Methionine [cytosol]
   Genes: SLC7A6

531. Y+Lat2 Utilized Transport
   Sodium [extracellular space] + L-Methionine [cytosol] + L-Phenylalanine [extracellular space] → Sodium [cytosol] + L-Methionine [extracellular space] + L-Phenylalanine [cytosol]
   Genes: SLC7A6

532. Y+Lat2 Utilized Transport
   Sodium [extracellular space] + L-Tryptophan [cytosol] + L-Methionine [extracellular space] → Sodium [cytosol] + L-Methionine [cytosol] + L-Tryptophan [extracellular space]
   Genes: SLC7A6

533. Y+Lat2 Utilized Transport
   Sodium [extracellular space] + L-Methionine [cytosol] + L-Tyrosine [extracellular space] → Sodium [cytosol] + L-Tyrosine [cytosol] + L-Methionine [extracellular space]
   Genes: SLC7A6

534. Y+Lat2 Utilized Transport
   Sodium [extracellular space] + L-Methionine [extracellular space] + L-Phenylalanine [cytosol] → Sodium [cytosol] + L-Methionine [cytosol] + L-Phenylalanine [extracellular space]
   Genes: SLC7A6

535. Y+Lat2 Utilized Transport
   Sodium [extracellular space] + L-Methionine [cytosol] + L-Proline [extracellular space] → Sodium [cytosol] + L-Methionine [extracellular space] + L-Proline [cytosol]
   Genes: SLC7A6

536. Y+Lat2 Utilized Transport
   Sodium [extracellular space] + L-Tyrosine [cytosol] + L-Methionine [extracellular space] → Sodium [cytosol] + L-Methionine [cytosol] + L-Tyrosine [extracellular space]
   Genes: SLC7A6

537. Y+Lat2 Utilized Transport
   Sodium [extracellular space] + L-Methionine [cytosol] + L-Valine [extracellular space] → Sodium [cytosol] + L-Methionine [extracellular space] + L-Valine [cytosol]
   Genes: SLC7A6

538. Y+Lat2 Utilized Transport
   Sodium [extracellular space] + L-Methionine [extracellular space] + L-Proline [cytosol] → Sodium [cytosol] + L-Methionine [cytosol] + L-Proline [extracellular space]
   Genes: SLC7A6

539. Y+Lat2 Utilized Transport
   Sodium [extracellular space] + L-Threonine [extracellular space] + L-Methionine [cytosol] → Sodium [cytosol] + L-Threonine [cytosol] + L-Methionine [extracellular space]
   Genes: SLC7A6

540. Y+Lat2 Utilized Transport
   Sodium [extracellular space] + L-Methionine [extracellular space] + L-Valine [cytosol] → Sodium [cytosol] + L-Methionine [cytosol] + L-Valine [extracellular space]
   Genes: SLC7A6

541. Y+Lat2 Utilized Transport
   Sodium [extracellular space] + L-Methionine [cytosol] + L-Isoleucine [extracellular space] → Sodium [cytosol] + L-Isoleucine [cytosol] + L-Methionine [extracellular space]
   Genes: SLC7A6

542. Y+Lat2 Utilized Transport
   Sodium [extracellular space] + Glycine [extracellular space] + L-Isoleucine [cytosol] → Sodium [cytosol] + Glycine [cytosol] + L-Isoleucine [extracellular space]
   Genes: SLC7A6

543. Y+Lat2 Utilized Transport
   Sodium [extracellular space] + L-Serine [cytosol] + L-Isoleucine [extracellular space] → Sodium [cytosol] + L-Serine [extracellular space] + L-Isoleucine [cytosol]
   Genes: SLC7A6

544. Y+Lat2 Utilized Transport
   Sodium [extracellular space] + L-Alanine [extracellular space] + L-Isoleucine [cytosol] → Sodium [cytosol] + L-Alanine [cytosol] + L-Isoleucine [extracellular space]
   Genes: SLC7A6

545. Y+Lat2 Utilized Transport
   Sodium [extracellular space] + L-Isoleucine [extracellular space] + L-Tryptophan [cytosol] → Sodium [cytosol] + L-Isoleucine [cytosol] + L-Tryptophan [extracellular space]
   Genes: SLC7A6

546. Y+Lat2 Utilized Transport
   Sodium [extracellular space] + L-Serine [extracellular space] + L-Isoleucine [cytosol] → Sodium [cytosol] + L-Serine [cytosol] + L-Isoleucine [extracellular space]
   Genes: SLC7A6

547. Y+Lat2 Utilized Transport
   Sodium [extracellular space] + L-Isoleucine [extracellular space] + L-Phenylalanine [cytosol] → Sodium [cytosol] + L-Isoleucine [cytosol] + L-Phenylalanine [extracellular space]
   Genes: SLC7A6

548. Y+Lat2 Utilized Transport
   Sodium [extracellular space] + L-Isoleucine [cytosol] + L-Methionine [extracellular space] → Sodium [cytosol] + L-Methionine [cytosol] + L-Isoleucine [extracellular space]
   Genes: SLC7A6

549. Y+Lat2 Utilized Transport
   Sodium [extracellular space] + L-Tyrosine [cytosol] + L-Isoleucine [extracellular space] → Sodium [cytosol] + L-Isoleucine [cytosol] + L-Tyrosine [extracellular space]
   Genes: SLC7A6

550. Y+Lat2 Utilized Transport
   Sodium [extracellular space] + L-Isoleucine [cytosol] + L-Tryptophan [extracellular space] → Sodium [cytosol] + L-Isoleucine [extracellular space] + L-Tryptophan [cytosol]
   Genes: SLC7A6

551. Y+Lat2 Utilized Transport
   Sodium [extracellular space] + L-Isoleucine [extracellular space] + L-Leucine [cytosol] → Sodium [cytosol] + L-Isoleucine [cytosol] + L-Leucine [extracellular space]
   Genes: SLC7A6

552. Y+Lat2 Utilized Transport
   Sodium [extracellular space] + L-Isoleucine [cytosol] + L-Phenylalanine [extracellular space] → Sodium [cytosol] + L-Isoleucine [extracellular space] + L-Phenylalanine [cytosol]
   Genes: SLC7A6

553. Y+Lat2 Utilized Transport
   Sodium [extracellular space] + L-Isoleucine [extracellular space] + L-Proline [cytosol] → Sodium [cytosol] + L-Isoleucine [cytosol] + L-Proline [extracellular space]
   Genes: SLC7A6

554. Y+Lat2 Utilized Transport
   Sodium [extracellular space] + L-Isoleucine [cytosol] + L-Tyrosine [extracellular space] → Sodium [cytosol] + L-Tyrosine [cytosol] + L-Isoleucine [extracellular space]
   Genes: SLC7A6

555. Y+Lat2 Utilized Transport
   Sodium [extracellular space] + L-Isoleucine [extracellular space] + L-Valine [cytosol] → Sodium [cytosol] + L-Isoleucine [cytosol] + L-Valine [extracellular space]
   Genes: SLC7A6

556. Y+Lat2 Utilized Transport
   Sodium [extracellular space] + L-Isoleucine [cytosol] + L-Leucine [extracellular space] → Sodium [cytosol] + L-Isoleucine [extracellular space] + L-Leucine [cytosol]
   Genes: SLC7A6

557. Y+Lat2 Utilized Transport
   Sodium [extracellular space] + L-Threonine [cytosol] + L-Isoleucine [extracellular space] → Sodium [cytosol] + L-Threonine [extracellular space] + L-Isoleucine [cytosol]
   Genes: SLC7A6

558. Y+Lat2 Utilized Transport
   Sodium [extracellular space] + L-Isoleucine [cytosol] + L-Proline [extracellular space] → Sodium [cytosol] + L-Isoleucine [extracellular space] + L-Proline [cytosol]
   Genes: SLC7A6

559. Y+Lat2 Utilized Transport
   Sodium [extracellular space] + L-Lysine [cytosol] + L-Isoleucine [extracellular space] → Sodium [cytosol] + L-Lysine [extracellular space] + L-Isoleucine [cytosol]
   Genes: SLC7A6

560. Y+Lat2 Utilized Transport
   Sodium [extracellular space] + L-Isoleucine [cytosol] + L-Valine [extracellular space] → Sodium [cytosol] + L-Isoleucine [extracellular space] + L-Valine [cytosol]
   Genes: SLC7A6

561. Y+Lat2 Utilized Transport
   Sodium [extracellular space] + L-Arginine [cytosol] + L-Isoleucine [extracellular space] → Sodium [cytosol] + L-Arginine [extracellular space] + L-Isoleucine [cytosol]
   Genes: SLC7A6

562. Y+Lat2 Utilized Transport
   Sodium [extracellular space] + L-Threonine [extracellular space] + L-Isoleucine [cytosol] → Sodium [cytosol] + L-Threonine [cytosol] + L-Isoleucine [extracellular space]
   Genes: SLC7A6

563. Y+Lat2 Utilized Transport
   Sodium [extracellular space] + Ornithine [cytosol] + L-Isoleucine [extracellular space] → Sodium [cytosol] + L-Isoleucine [cytosol] + Ornithine [extracellular space]
   Genes: SLC7A6

564. Ornithine Transport via Diffusion (Extracellular to Cytosol)
   Ornithine [extracellular space] → Ornithine [cytosol]
   Genes: (SLC7A2) or (SLC7A1) or (SLC7A3)

565. Amino Acid-Polyamine-Organocation (Apc) Tcdb:2.A.3.8.15
   L-Citrulline [cytosol] + Ornithine [extracellular space] ⇌ Ornithine [cytosol] + L-Citrulline [extracellular space]
   Genes: SLC7A9

566. Amino Acid-Polyamine-Organocation (Apc) Tcdb:2.A.3.3.2
   L-Citrulline [cytosol] ⇌ L-Citrulline [extracellular space]
   Genes: SLC7A2

567. Y+Lat2 Utilized Transport
   L-Lysine [extracellular space] + L-Citrulline [cytosol] ⇌ L-Lysine [cytosol] + L-Citrulline [extracellular space]
   Genes: SLC7A6

568. Y+Lat2 Utilized Transport
   L-Citrulline [cytosol] + L-Histidine [extracellular space] ⇌ L-Histidine [cytosol] + L-Citrulline [extracellular space]
   Genes: SLC7A6

569. Histidine Transport (Na, H Coupled)
   H+ [cytosol] + 2 Sodium [extracellular space] + L-Histidine [extracellular space] ⇌ H+ [extracellular space] + 2 Sodium [cytosol] + L-Histidine [cytosol]
   Genes: SLC38A3

570. Y+Lat2 Utilized Transport
   L-Lysine [extracellular space] + L-Histidine [cytosol] ⇌ L-Lysine [cytosol] + L-Histidine [extracellular space]
   Genes: SLC7A6

571. L-Histidine Transport in via Sodium Symport
   Sodium [extracellular space] + L-Histidine [extracellular space] → Sodium [cytosol] + L-Histidine [cytosol]
   Genes: (SLC6A14) or (SLC38A2)

572. Y+Lat2 Utilized Transport
   L-Histidine [cytosol] + Ornithine [extracellular space] ⇌ Ornithine [cytosol] + L-Histidine [extracellular space]
   Genes: SLC7A6

573. Transport of L-Histidine by Y+ Transporter
   L-Histidine [cytosol] ⇌ L-Histidine [extracellular space]
   Genes: SLC7A1

574. Transport of L-Histidine by Y+Lat1 Or Y+Lat2 Transporters
   Sodium [extracellular space] + L-Arginine [cytosol] + L-Histidine [extracellular space] → Sodium [cytosol] + L-Arginine [extracellular space] + L-Histidine [cytosol]
   Genes: (SLC7A7 or SLC7A6) and (SLC3A2)

575. Y+Lat2 Utilized Transport
   Sodium [extracellular space] + Glycine [extracellular space] + L-Histidine [cytosol] → Sodium [cytosol] + Glycine [cytosol] + L-Histidine [extracellular space]
   Genes: SLC7A6

576. Transport of Histidine by Y+Lat1 Or Y+Lat2 with Symporter of H
   H+ [extracellular space] + L-Arginine [cytosol] + L-Histidine [extracellular space] → H+ [cytosol] + L-Arginine [extracellular space] + L-Histidine [cytosol]
   Genes: (SLC7A7 or SLC7A6) and (SLC3A2)

577. Y+Lat2 Utilized Transport
   Sodium [extracellular space] + L-Alanine [extracellular space] + L-Histidine [cytosol] → Sodium [cytosol] + L-Alanine [cytosol] + L-Histidine [extracellular space]
   Genes: SLC7A6

578. HMR 9593
   2 Sodium [extracellular space] + Chloride [extracellular space] + L-Histidine [extracellular space] → 2 Sodium [cytosol] + Chloride [cytosol] + L-Histidine [cytosol]
   Genes: SLC6A14 or SLC6A9

579. Y+Lat2 Utilized Transport
   Sodium [extracellular space] + L-Glutamine [extracellular space] + L-Histidine [cytosol] → Sodium [cytosol] + L-Glutamine [cytosol] + L-Histidine [extracellular space]
   Genes: SLC7A6

580. Y+Lat2 Utilized Transport
   Sodium [extracellular space] + L-Serine [extracellular space] + L-Histidine [cytosol] → Sodium [cytosol] + L-Serine [cytosol] + L-Histidine [extracellular space]
   Genes: SLC7A6

581. L-Serine/L-Threonine Na-Dependent Exchange (Thr-L In)
   Sodium [extracellular space] + L-Serine [cytosol] + L-Threonine [extracellular space] → Sodium [cytosol] + L-Serine [extracellular space] + L-Threonine [cytosol]
   Genes: (SLC1A4) or (SLC1A5)

582. L-Serine via Sodium Symport
   Sodium [extracellular space] + L-Serine [extracellular space] → Sodium [cytosol] + L-Serine [cytosol]
   Genes: (SLC38A1) or (SLC6A14) or (SLC38A2) or (SLC38A4) or ((SLC6A19) and (CLTRN or ACE2))

583. Amino Acid-Polyamine-Organocation (Apc) Tcdb:2.A.3.8.1
   L-Serine [extracellular space] + L-Tryptophan [cytosol] ⇌ L-Serine [cytosol] + L-Tryptophan [extracellular space]
   Genes: SLC7A5

584. Amino Acid-Polyamine-Organocation (Apc) Tcdb:2.A.3.8.1
   L-Serine [extracellular space] + L-Phenylalanine [cytosol] ⇌ L-Serine [cytosol] + L-Phenylalanine [extracellular space]
   Genes: SLC7A5

585. Transport of L-Phenylalanine  via Sodium Symport
   Sodium [extracellular space] + L-Phenylalanine [extracellular space] → Sodium [cytosol] + L-Phenylalanine [cytosol]
   Genes: (SLC38A2) or (SLC7A3) or (SLC6A14) or (SLC7A2) or (SLC38A1) or (SLC7A1) or (SLC38A4) or ((SLC6A19) and (CLTRN or ACE2))

586. Transport of L-Phenylalanine  via Diffusion
   L-Phenylalanine [extracellular space] ⇌ L-Phenylalanine [cytosol]
   Genes: (SLC16A10) or (SLC43A2) or (SLC43A1)

587. Amino Acid-Polyamine-Organocation (Apc) Tcdb:2.A.3.8.1
   L-Phenylalanine [cytosol] + L-Tryptophan [extracellular space] ⇌ L-Tryptophan [cytosol] + L-Phenylalanine [extracellular space]
   Genes: SLC7A5

588. Amino Acid-Polyamine-Organocation (Apc) Tcdb:2.A.3.8.1
   L-Tyrosine [cytosol] + L-Phenylalanine [extracellular space] ⇌ L-Phenylalanine [cytosol] + L-Tyrosine [extracellular space]
   Genes: SLC7A5

589. Amino Acid-Polyamine-Organocation (Apc) Tcdb:2.A.3.8.1
   L-Phenylalanine [extracellular space] + L-Proline [cytosol] ⇌ L-Phenylalanine [cytosol] + L-Proline [extracellular space]
   Genes: SLC7A5

590. Amino Acid-Polyamine-Organocation (Apc) Tcdb:2.A.3.8.1
   L-Phenylalanine [extracellular space] + L-Valine [cytosol] ⇌ L-Phenylalanine [cytosol] + L-Valine [extracellular space]
   Genes: SLC7A5

591. Amino Acid-Polyamine-Organocation (Apc) Tcdb:2.A.3.8.1
   L-Threonine [cytosol] + L-Phenylalanine [extracellular space] ⇌ L-Threonine [extracellular space] + L-Phenylalanine [cytosol]
   Genes: SLC7A5

592. Y+Lat2 Utilized Transport
   Sodium [extracellular space] + L-Serine [extracellular space] + L-Phenylalanine [cytosol] → Sodium [cytosol] + L-Serine [cytosol] + L-Phenylalanine [extracellular space]
   Genes: SLC7A6

593. Y+Lat2 Utilized Transport
   Sodium [extracellular space] + L-Serine [cytosol] + L-Phenylalanine [extracellular space] → Sodium [cytosol] + L-Serine [extracellular space] + L-Phenylalanine [cytosol]
   Genes: SLC7A6

594. Y+Lat2 Utilized Transport
   Sodium [extracellular space] + L-Phenylalanine [cytosol] + L-Tryptophan [extracellular space] → Sodium [cytosol] + L-Tryptophan [cytosol] + L-Phenylalanine [extracellular space]
   Genes: SLC7A6

595. Y+Lat2 Utilized Transport
   Sodium [extracellular space] + L-Tryptophan [cytosol] + L-Phenylalanine [extracellular space] → Sodium [cytosol] + L-Phenylalanine [cytosol] + L-Tryptophan [extracellular space]
   Genes: SLC7A6

596. Y+Lat2 Utilized Transport
   Sodium [extracellular space] + L-Phenylalanine [cytosol] + L-Tyrosine [extracellular space] → Sodium [cytosol] + L-Tyrosine [cytosol] + L-Phenylalanine [extracellular space]
   Genes: SLC7A6

597. Y+Lat2 Utilized Transport
   Sodium [extracellular space] + L-Tyrosine [cytosol] + L-Phenylalanine [extracellular space] → Sodium [cytosol] + L-Phenylalanine [cytosol] + L-Tyrosine [extracellular space]
   Genes: SLC7A6

598. Y+Lat2 Utilized Transport
   Sodium [extracellular space] + L-Phenylalanine [cytosol] + L-Proline [extracellular space] → Sodium [cytosol] + L-Phenylalanine [extracellular space] + L-Proline [cytosol]
   Genes: SLC7A6

599. Y+Lat2 Utilized Transport
   Sodium [extracellular space] + L-Phenylalanine [extracellular space] + L-Proline [cytosol] → Sodium [cytosol] + L-Phenylalanine [cytosol] + L-Proline [extracellular space]
   Genes: SLC7A6

600. Y+Lat2 Utilized Transport
   Sodium [extracellular space] + L-Phenylalanine [cytosol] + L-Valine [extracellular space] → Sodium [cytosol] + L-Phenylalanine [extracellular space] + L-Valine [cytosol]
   Genes: SLC7A6

601. Y+Lat2 Utilized Transport
   Sodium [extracellular space] + L-Phenylalanine [extracellular space] + L-Valine [cytosol] → Sodium [cytosol] + L-Phenylalanine [cytosol] + L-Valine [extracellular space]
   Genes: SLC7A6

602. Y+Lat2 Utilized Transport
   Sodium [extracellular space] + L-Threonine [extracellular space] + L-Phenylalanine [cytosol] → Sodium [cytosol] + L-Threonine [cytosol] + L-Phenylalanine [extracellular space]
   Genes: SLC7A6

603. Y+Lat2 Utilized Transport
   Sodium [extracellular space] + L-Threonine [cytosol] + L-Phenylalanine [extracellular space] → Sodium [cytosol] + L-Threonine [extracellular space] + L-Phenylalanine [cytosol]
   Genes: SLC7A6

604. Transport of L-Asparagine and L-Phenylalanine l by Lat2
   L-Asparagine [extracellular space] + L-Phenylalanine [cytosol] → L-Asparagine [cytosol] + L-Phenylalanine [extracellular space]
   Genes: SLC7A8 and SLC3A2

605. Y+Lat2 Utilized Transport
   Sodium [extracellular space] + L-Lysine [cytosol] + L-Phenylalanine [extracellular space] → Sodium [cytosol] + L-Lysine [extracellular space] + L-Phenylalanine [cytosol]
   Genes: SLC7A6

606. Transport of L-Lysine via Diffusion
   L-Lysine [extracellular space] → L-Lysine [cytosol]
   Genes: (SLC7A1) or (SLC7A2) or (SLC38A4) or (SLC7A3)

607. Y+Lat2 Utilized Transport
   Ornithine [cytosol] + L-Lysine [extracellular space] ⇌ L-Lysine [cytosol] + Ornithine [extracellular space]
   Genes: SLC7A6

608. Y+Lat2 Utilized Transport
   Sodium [extracellular space] + Glycine [extracellular space] + L-Lysine [cytosol] → Sodium [cytosol] + Glycine [cytosol] + L-Lysine [extracellular space]
   Genes: SLC7A6

609. Y+Lat2 Utilized Transport
   Sodium [extracellular space] + L-Alanine [extracellular space] + L-Lysine [cytosol] → Sodium [cytosol] + L-Alanine [cytosol] + L-Lysine [extracellular space]
   Genes: SLC7A6

610. Y+Lat2 Utilized Transport
   Sodium [extracellular space] + L-Glutamine [extracellular space] + L-Lysine [cytosol] → Sodium [cytosol] + L-Glutamine [cytosol] + L-Lysine [extracellular space]
   Genes: SLC7A6

611. Y+Lat2 Utilized Transport
   Sodium [extracellular space] + L-Lysine [cytosol] + L-Methionine [extracellular space] → Sodium [cytosol] + L-Lysine [extracellular space] + L-Methionine [cytosol]
   Genes: SLC7A6

612. Y+Lat2 Utilized Transport
   Sodium [extracellular space] + L-Lysine [cytosol] + L-Tryptophan [extracellular space] → Sodium [cytosol] + L-Lysine [extracellular space] + L-Tryptophan [cytosol]
   Genes: SLC7A6

613. Amino Acid-Polyamine-Organocation (Apc) Tcdb:2.A.3.8.1
   L-Tyrosine [cytosol] + L-Tryptophan [extracellular space] ⇌ L-Tryptophan [cytosol] + L-Tyrosine [extracellular space]
   Genes: SLC7A5

614. Amino Acid-Polyamine-Organocation (Apc) Tcdb:2.A.3.8.1
   L-Proline [cytosol] + L-Tryptophan [extracellular space] ⇌ L-Tryptophan [cytosol] + L-Proline [extracellular space]
   Genes: SLC7A5

615. Amino Acid-Polyamine-Organocation (Apc) Tcdb:2.A.3.8.1
   L-Proline [cytosol] + L-Tyrosine [extracellular space] ⇌ L-Tyrosine [cytosol] + L-Proline [extracellular space]
   Genes: SLC7A5

616. Amino Acid-Polyamine-Organocation (Apc) Tcdb:2.A.3.8.1
   L-Proline [extracellular space] + L-Valine [cytosol] ⇌ L-Proline [cytosol] + L-Valine [extracellular space]
   Genes: SLC7A5

617. Amino Acid-Polyamine-Organocation (Apc) Tcdb:2.A.3.8.1
   L-Threonine [cytosol] + L-Proline [extracellular space] ⇌ L-Threonine [extracellular space] + L-Proline [cytosol]
   Genes: SLC7A5

618. Y+Lat2 Utilized Transport
   Sodium [extracellular space] + L-Serine [extracellular space] + L-Proline [cytosol] → Sodium [cytosol] + L-Serine [cytosol] + L-Proline [extracellular space]
   Genes: SLC7A6

619. Y+Lat2 Utilized Transport
   Sodium [extracellular space] + L-Serine [cytosol] + L-Proline [extracellular space] → Sodium [cytosol] + L-Serine [extracellular space] + L-Proline [cytosol]
   Genes: SLC7A6

620. Y+Lat2 Utilized Transport
   Sodium [extracellular space] + L-Proline [cytosol] + L-Tryptophan [extracellular space] → Sodium [cytosol] + L-Tryptophan [cytosol] + L-Proline [extracellular space]
   Genes: SLC7A6

621. Y+Lat2 Utilized Transport
   Sodium [extracellular space] + L-Tryptophan [cytosol] + L-Proline [extracellular space] → Sodium [cytosol] + L-Proline [cytosol] + L-Tryptophan [extracellular space]
   Genes: SLC7A6

622. Y+Lat2 Utilized Transport
   Sodium [extracellular space] + L-Proline [cytosol] + L-Tyrosine [extracellular space] → Sodium [cytosol] + L-Tyrosine [cytosol] + L-Proline [extracellular space]
   Genes: SLC7A6

623. Y+Lat2 Utilized Transport
   Sodium [extracellular space] + L-Tyrosine [cytosol] + L-Proline [extracellular space] → Sodium [cytosol] + L-Proline [cytosol] + L-Tyrosine [extracellular space]
   Genes: SLC7A6

624. Y+Lat2 Utilized Transport
   Sodium [extracellular space] + L-Proline [cytosol] + L-Valine [extracellular space] → Sodium [cytosol] + L-Proline [extracellular space] + L-Valine [cytosol]
   Genes: SLC7A6

625. Y+Lat2 Utilized Transport
   Sodium [extracellular space] + L-Proline [extracellular space] + L-Valine [cytosol] → Sodium [cytosol] + L-Proline [cytosol] + L-Valine [extracellular space]
   Genes: SLC7A6

626. Y+Lat2 Utilized Transport
   Sodium [extracellular space] + L-Threonine [extracellular space] + L-Proline [cytosol] → Sodium [cytosol] + L-Threonine [cytosol] + L-Proline [extracellular space]
   Genes: SLC7A6

627. Y+Lat2 Utilized Transport
   Sodium [extracellular space] + L-Threonine [cytosol] + L-Proline [extracellular space] → Sodium [cytosol] + L-Threonine [extracellular space] + L-Proline [cytosol]
   Genes: SLC7A6

628. Glutamate Intake by System Asct-1 Transporter
   Sodium [extracellular space] + L-Glutamate [extracellular space] + L-Proline [cytosol] → Sodium [cytosol] + L-Glutamate [cytosol] + L-Proline [extracellular space]
   Genes: SLC1A4

629. L-Cystine/L-Glutamate Exchanger
   L-Glutamate [cytosol] + L-Cystine [extracellular space] → L-Cystine [cytosol] + L-Glutamate [extracellular space]
   Genes: SLC7A11 and SLC3A2

630. Glutamate Transport via Na, H Symport And K Antiport
   H+ [extracellular space] + 3 Sodium [extracellular space] + Potassium [cytosol] + L-Glutamate [extracellular space] → H+ [cytosol] + 3 Sodium [cytosol] + L-Glutamate [cytosol] + Potassium [extracellular space]
   Genes: (SLC1A6) or (SLC1A1) or (SLC1A3) or (SLC1A2) or (SLC1A7)

631. L-Glutamate Secretion via Secretory Vesicle (ATP Driven), EC 3.6.3.21
   H2O [cytosol] + ATP [cytosol] + L-Glutamate [cytosol] → H+ [cytosol] + ADP [cytosol] + Orthophosphate [cytosol] + L-Glutamate [extracellular space]
   Genes: (SLC17A6) or (SLC17A8) or (SLC17A7)

632. Major Facilitator (Mfs) Tcdb:2.A.18.6.3
   Sodium [extracellular space] + L-Glutamate [extracellular space] → Sodium [cytosol] + L-Glutamate [cytosol]
   Genes: SLC38A3

633. Y+Lat2 Utilized Transport
   Sodium [extracellular space] + L-Lysine [cytosol] + L-Proline [extracellular space] → Sodium [cytosol] + L-Lysine [extracellular space] + L-Proline [cytosol]
   Genes: SLC7A6

634. Transport of Proline via Pat4
   L-Proline [extracellular space] ⇌ L-Proline [cytosol]
   Genes: SLC36A4

635. L-Proline Reversible Transport via Proton Symport
   H+ [extracellular space] + L-Proline [extracellular space] ⇌ H+ [cytosol] + L-Proline [cytosol]
   Genes: SLC36A2 or SLC36A1

636. Y+Lat2 Utilized Transport
   Sodium [extracellular space] + L-Arginine [cytosol] + L-Proline [extracellular space] → Sodium [cytosol] + L-Arginine [extracellular space] + L-Proline [cytosol]
   Genes: SLC7A6

637. Y+Lat2 Utilized Transport
   Sodium [extracellular space] + Ornithine [cytosol] + L-Proline [extracellular space] → Sodium [cytosol] + Ornithine [extracellular space] + L-Proline [cytosol]
   Genes: SLC7A6

638. Y+Lat2 Utilized Transport
   Sodium [extracellular space] + L-Histidine [cytosol] + L-Proline [extracellular space] → Sodium [cytosol] + L-Histidine [extracellular space] + L-Proline [cytosol]
   Genes: SLC7A6

639. Y+Lat2 Utilized Transport
   Sodium [extracellular space] + L-Citrulline [cytosol] + L-Proline [extracellular space] → Sodium [cytosol] + L-Proline [cytosol] + L-Citrulline [extracellular space]
   Genes: SLC7A6

640. L-Threonine via Sodium Symport
   Sodium [extracellular space] + L-Threonine [extracellular space] → Sodium [cytosol] + L-Threonine [cytosol]
   Genes: (SLC6A14) or (SLC38A1) or (SLC38A2) or ((SLC6A19) and (CLTRN or ACE2))

641. L-Serine/L-Threonine Na-Dependent Exchange (Ser-L In)
   Sodium [extracellular space] + L-Serine [extracellular space] + L-Threonine [cytosol] → Sodium [cytosol] + L-Serine [cytosol] + L-Threonine [extracellular space]
   Genes: (SLC1A4) or (SLC1A5)

642. Amino Acid-Polyamine-Organocation (Apc) Tcdb:2.A.3.8.1
   L-Serine [extracellular space] + L-Tyrosine [cytosol] ⇌ L-Serine [cytosol] + L-Tyrosine [extracellular space]
   Genes: SLC7A5

643. Amino Acid-Polyamine-Organocation (Apc) Tcdb:2.A.3.8.1
   L-Serine [extracellular space] + L-Valine [cytosol] ⇌ L-Serine [cytosol] + L-Valine [extracellular space]
   Genes: SLC7A5

644. Amino Acid-Polyamine-Organocation (Apc) Tcdb:2.A.3.8.1
   L-Serine [extracellular space] + L-Threonine [cytosol] ⇌ L-Serine [cytosol] + L-Threonine [extracellular space]
   Genes: SLC7A5

645. Y+Lat2 Utilized Transport
   Sodium [extracellular space] + L-Serine [cytosol] + L-Tryptophan [extracellular space] → Sodium [cytosol] + L-Serine [extracellular space] + L-Tryptophan [cytosol]
   Genes: SLC7A6

646. Y+Lat2 Utilized Transport
   Sodium [extracellular space] + L-Serine [extracellular space] + L-Tryptophan [cytosol] → Sodium [cytosol] + L-Serine [cytosol] + L-Tryptophan [extracellular space]
   Genes: SLC7A6

647. Y+Lat2 Utilized Transport
   Sodium [extracellular space] + L-Serine [cytosol] + L-Tyrosine [extracellular space] → Sodium [cytosol] + L-Serine [extracellular space] + L-Tyrosine [cytosol]
   Genes: SLC7A6

648. Y+Lat2 Utilized Transport
   Sodium [extracellular space] + L-Serine [extracellular space] + L-Tyrosine [cytosol] → Sodium [cytosol] + L-Serine [cytosol] + L-Tyrosine [extracellular space]
   Genes: SLC7A6

649. Y+Lat2 Utilized Transport
   Sodium [extracellular space] + L-Serine [cytosol] + L-Valine [extracellular space] → Sodium [cytosol] + L-Serine [extracellular space] + L-Valine [cytosol]
   Genes: SLC7A6

650. Y+Lat2 Utilized Transport
   Sodium [extracellular space] + L-Serine [extracellular space] + L-Valine [cytosol] → Sodium [cytosol] + L-Serine [cytosol] + L-Valine [extracellular space]
   Genes: SLC7A6

651. L-Valine Transport via Diffusion (Extracellular to Cytosol)
   L-Valine [extracellular space] ⇌ L-Valine [cytosol]
   Genes: (SLC43A1) or (SLC43A2)

652. Amino Acid-Polyamine-Organocation (Apc) Tcdb:2.A.3.8.1
   L-Tryptophan [extracellular space] + L-Valine [cytosol] ⇌ L-Tryptophan [cytosol] + L-Valine [extracellular space]
   Genes: SLC7A5

653. Amino Acid-Polyamine-Organocation (Apc) Tcdb:2.A.3.8.1
   L-Threonine [cytosol] + L-Tryptophan [extracellular space] ⇌ L-Threonine [extracellular space] + L-Tryptophan [cytosol]
   Genes: SLC7A5

654. Amino Acid-Polyamine-Organocation (Apc) Tcdb:2.A.3.8.1
   L-Threonine [cytosol] + L-Tyrosine [extracellular space] ⇌ L-Threonine [extracellular space] + L-Tyrosine [cytosol]
   Genes: SLC7A5

655. Amino Acid-Polyamine-Organocation (Apc) Tcdb:2.A.3.8.1
   L-Threonine [cytosol] + L-Valine [extracellular space] ⇌ L-Threonine [extracellular space] + L-Valine [cytosol]
   Genes: SLC7A5

656. Y+Lat2 Utilized Transport
   Sodium [extracellular space] + L-Threonine [extracellular space] + L-Tryptophan [cytosol] → Sodium [cytosol] + L-Threonine [cytosol] + L-Tryptophan [extracellular space]
   Genes: SLC7A6

657. Y+Lat2 Utilized Transport
   Sodium [extracellular space] + L-Threonine [cytosol] + L-Methionine [extracellular space] → Sodium [cytosol] + L-Threonine [extracellular space] + L-Methionine [cytosol]
   Genes: SLC7A6

658. Y+Lat2 Utilized Transport
   Sodium [extracellular space] + L-Threonine [extracellular space] + L-Tyrosine [cytosol] → Sodium [cytosol] + L-Threonine [cytosol] + L-Tyrosine [extracellular space]
   Genes: SLC7A6

659. Y+Lat2 Utilized Transport
   Sodium [extracellular space] + L-Threonine [cytosol] + L-Tryptophan [extracellular space] → Sodium [cytosol] + L-Threonine [extracellular space] + L-Tryptophan [cytosol]
   Genes: SLC7A6

660. Y+Lat2 Utilized Transport
   Sodium [extracellular space] + L-Threonine [extracellular space] + L-Valine [cytosol] → Sodium [cytosol] + L-Threonine [cytosol] + L-Valine [extracellular space]
   Genes: SLC7A6

661. Y+Lat2 Utilized Transport
   Sodium [extracellular space] + L-Threonine [cytosol] + L-Tyrosine [extracellular space] → Sodium [cytosol] + L-Threonine [extracellular space] + L-Tyrosine [cytosol]
   Genes: SLC7A6

662. Y+Lat2 Utilized Transport
   Sodium [extracellular space] + L-Threonine [extracellular space] + L-Lysine [cytosol] → Sodium [cytosol] + L-Threonine [cytosol] + L-Lysine [extracellular space]
   Genes: SLC7A6

Subsystem: Transport, extracellular